Fatty Acid Metabolism in an organism or community that the file does not name
Subsystem of lane121s003960_shovill (franciscozorrilla/soil_auxo), a genome-scale metabolic model of an organism or community that the file does not name. It holds 8 reactions and 1 gene.
The model file names no subsystems; reactions are grouped by the subsystem or pathway that their identifiers have in BiGG, VMH, KEGG or MetaCyc, so a group may be only a fragment of its pathway.

- Flavin adenine dinucleotide oxidized + Tetradecenoyl-CoA (n-C14:1CoA) <-> Flavin adenine dinucleotide reduced + Trans cis tetradeca 2 7 dienoyl CoA in the cytosol. Acyl CoA dehydrogenase  cis tetradec 7 enoyl CoA, no gene assigned.
- ATP + 9 Coenzyme A + 8 Flavin adenine dinucleotide oxidized + 8 H2O + 8 Nicotinamide adenine dinucleotide + Octadecanoate (n-C18:0) -> 9 Acetyl-CoA + AMP + 8 Flavin adenine dinucleotide reduced + 8 H+ + 8 Nicotinamide adenine dinucleotide - reduced + Diphosphate in the cytosol. Fatty acid oxidation (octadecanoate), no gene assigned.
- Acetyl-CoA + 8 H+ + 3 Malonyl CoA + 6 Nicotinamide adenine dinucleotide phosphate - reduced -> 3 CO2 + 4 Coenzyme A + 2 H2O + 6 Nicotinamide adenine dinucleotide phosphate + Octanoate (n-C8:0) in the cytosol. Fatty acid synthase  n C80   lumped reaction (EC 2.3.1.85), encoded by contig00010_45.
- 3 H+ + Malonyl CoA + 2 Nicotinamide adenine dinucleotide phosphate - reduced + Octanoate (n-C8:0) -> CO2 + Coenzyme A + Decanoate (n-C10:0) + H2O + 2 Nicotinamide adenine dinucleotide phosphate in the cytosol. Fatty acid synthase  n C100 (EC 2.3.1.85), encoded by contig00010_45.
- Decanoate (n-C10:0) + 3 H+ + Malonyl CoA + 2 Nicotinamide adenine dinucleotide phosphate - reduced -> CO2 + Coenzyme A + Dodecanoate (n-C12:0) + H2O + 2 Nicotinamide adenine dinucleotide phosphate in the cytosol. Fatty acid synthase  n C120 (EC 2.3.1.85), encoded by contig00010_45.
- Dodecanoate (n-C12:0) + 3 H+ + Malonyl CoA + 2 Nicotinamide adenine dinucleotide phosphate - reduced -> CO2 + Coenzyme A + H2O + 2 Nicotinamide adenine dinucleotide phosphate + Tetradecanoate (n-C14:0) in the cytosol. Fatty acid synthase  n C140 (EC 2.3.1.85), encoded by contig00010_45.
- 3 H+ + Malonyl CoA + 2 Nicotinamide adenine dinucleotide phosphate - reduced + Tetradecanoate (n-C14:0) -> CO2 + Coenzyme A + H2O + Hexadecanoate (n-C16:0) + 2 Nicotinamide adenine dinucleotide phosphate in the cytosol. Fatty acid synthase  n C160 (EC 2.3.1.85), encoded by contig00010_45.
- 3 H+ + Hexadecanoate (n-C16:0) + Malonyl CoA + 2 Nicotinamide adenine dinucleotide phosphate - reduced -> CO2 + Coenzyme A + H2O + 2 Nicotinamide adenine dinucleotide phosphate + Octadecanoate (n-C18:0) in the cytosol. Fatty acid synthase  n C180 (EC 2.3.1.85), encoded by contig00010_45.